One subsystem of Gut microbiome atlas model msp_0133, a genome-scale metabolic model of Coprococcus sp. 2789STDY5608819 / [Clostridium] sp. CAG:264 (metagenomic species pangenome msp_0133): 7 reactions.
The model file names no subsystems; reactions are grouped by the subsystem or pathway that their identifiers have in BiGG, VMH, KEGG or MetaCyc, so a group may be only a fragment of its pathway.

reaction | equation | compartment | EC | gene rule | PMID
L-Aspartate 1-carboxy-lyase | L-Aspartate + H+ => CO2 + beta-Alanine | cytosol | 4.1.1.11, 4.1.1.15 | - | -
3-Aminopropanoate:2-oxoglutarate aminotransferase | 2-Oxoglutarate + beta-Alanine <=> L-Glutamate + 3-Oxopropanoate | cytosol | 2.6.1.19, 2.6.1.55 | - | -
L-Lysine:beta-alanine ligase (AMP-forming) | ATP + L-Lysine + beta-Alanine => PPi + AMP + beta-Alanyl-L-lysine | cytosol | 6.3.2.11 | - | -
L-Arginine:beta-alanine ligase (AMP-forming) | ATP + L-Arginine + beta-Alanine => PPi + AMP + beta-Alanyl-L-arginine | cytosol | 6.3.2.11 | - | -
(R)-Pantoate:beta-alanine ligase (AMP-forming) | ATP + beta-Alanine + Pantoate => PPi + AMP + PAN | cytosol | 6.3.2.1 | - | -
beta-Aminopropion aldehyde:NAD+ oxidoreductase | H2O + NAD + 3-Aminopropanal => NADH + 2 H+ + beta-Alanine | cytosol | 1.2.1.3 | - | -
3-Hydroxypropionyl-CoA hydro-lyase | 3-Hydroxypropanoyl-CoA <=> H2O + Acrylyl-CoA | cytosol | 4.2.1.17 | - | -

Subsystem: beta-Alanine metabolism